One subsystem of AA3 (Toepfer-Lab/C7-maize-syncom), a genome-scale metabolic model of an organism or community that the file does not name: 100 reactions and 70 genes.
The model file names no subsystems; reactions are grouped by the subsystem or pathway that their identifiers have in BiGG, VMH, KEGG or MetaCyc, so a group may be only a fragment of its pathway.

- 3 UMP + H2O -> Phosphate + Uridine in the periplasm. 3'-nucleotidase (UMP) (periplasm) (EC 3.1.3.6), encoded by WP_079236004.1.
- 3 CMP + H2O -> Cytidine + Phosphate in the periplasm. 3'-nucleotidase (CMP) (periplasm) (EC 3.1.3.6), encoded by WP_079236004.1.
- 3 AMP + H2O -> Adenosine + Phosphate in the periplasm. 3'-nucleotidase (AMP) (periplasm) (EC 3.1.3.6), encoded by WP_079236004.1.
- Guanosine 3 phosphate + H2O -> Guanosine + Phosphate in the periplasm. 3'-nucleotidase (GMP) (periplasm) (EC 3.1.3.6), encoded by WP_079236004.1.
- AMP + ATP <-> 2 ADP in the cytosol. Adenylate kinase (EC 2.7.4.3), encoded by WP_079237373.1.
- ATP -> CAMP + Diphosphate in the cytosol. Adenylate cyclase (EC 4.6.1.1), encoded by WP_079236568.1 or WP_079237365.1 or WP_079237612.1.
- CAMP + H2O -> AMP + H+ in the cytosol. 3',5'-cyclic-nucleotide phosphodiesterase (EC 3.1.4.17, 3.1.4.53), encoded by WP_079236040.1.
- ADPribose + H2O -> AMP + 2 H+ + Alpha-D-Ribose 5-phosphate in the cytosol. ADPribose diphosphatase (EC 3.6.1.13), encoded by WP_079236667.1 or WP_079237265.1 or WP_079239080.1 or WP_158521917.1.
- ATP + H2O + H+ -> ITP + Ammonium in the cytosol. ATP amine hydrolysis (spontaneous) (EC 3.5.4.17, 3.5.4.18), spontaneous (no gene).
- H2O + ITP -> H+ + IDP + Phosphate in the cytosol. Nucleoside-triphosphatase (ITP) (EC 3.6.1.5), encoded by WP_079236297.1.
- H2O + ITP -> H+ + IMP + Diphosphate in the cytosol. Nucleoside triphosphate pyrophosphorylase (itp) (EC 3.6.1.-, 3.6.1.8, 3.6.1.9), encoded by WP_079238464.1.
- H2O + IMP -> Inosine + Phosphate in the cytosol. 5'-nucleotidase (IMP) (EC 3.1.3.5, 3.1.3.99), encoded by WP_079236843.1 or WP_079239023.1.
- H2O + Inosine -> Hypoxanthine + D-Ribose in the cytosol. Inosine hydrolase (EC 3.2.2.1, 3.2.2.2, 3.2.2.8), encoded by WP_079237556.1 or WP_079237884.1.
- H2O + Hypoxanthine + NAD+ -> H+ + NADH + Xanthine in the cytosol. Hypoxanthine dehydrogenase (EC 1.17.1.4), encoded by WP_079236824.1 or WP_079236825.1.
- Phosphate + Xanthosine <-> Alpha-D-Ribose 1-phosphate + Xanthine in the cytosol. Purine-nucleoside phosphorylase (Xanthosine) (EC 2.4.2.-, 2.4.2.1), encoded by WP_079236483.1.
- Adenosine + Phosphate <-> Adenine + Alpha-D-Ribose 1-phosphate in the cytosol. Purine-nucleoside phosphorylase (Adenosine) (EC 2.4.2.1), encoded by WP_079236483.1.
- Adenine + H2O + H+ -> Hypoxanthine + Ammonium in the cytosol. Adenine deaminase (EC 3.5.4.2), encoded by WP_079238613.1 or WP_079239226.1.
- Hypoxanthine + 5-Phospho-alpha-D-ribose 1-diphosphate -> IMP + Diphosphate in the cytosol. Hypoxanthine phosphoribosyltransferase (Hypoxanthine) (EC 2.4.2.8), encoded by WP_058740708.1 or WP_079237728.1.
- Inosine + Phosphate <-> Hypoxanthine + Alpha-D-Ribose 1-phosphate in the cytosol. Purine-nucleoside phosphorylase (Inosine) (EC 2.4.2.1, 2.4.2.15), encoded by WP_079236483.1.
- Deoxyinosine + Phosphate <-> 2-Deoxy-D-ribose 1-phosphate + Hypoxanthine in the cytosol. Purine-nucleoside phosphorylase (Deoxyinosine) (EC 2.4.2.1, 2.4.2.4), encoded by WP_079236483.1.
- Deoxyadenosine + Phosphate <-> 2-Deoxy-D-ribose 1-phosphate + Adenine in the cytosol. Purine-nucleoside phosphorylase (Deoxyadenosine) (EC 2.4.2.1), encoded by WP_079236483.1.
- Phosphate + Thymidine <-> 2-Deoxy-D-ribose 1-phosphate + Thymine in the cytosol. Thymidine phosphorylase (EC 2.4.2.2, 2.4.2.4), encoded by WP_079236487.1.
- Adenine + 5-Phospho-alpha-D-ribose 1-diphosphate -> AMP + Diphosphate in the cytosol. Adenine phosphoribosyltransferase (EC 2.4.2.7, 2.4.2.8), encoded by WP_079236022.1.
- Guanosine + Phosphate <-> Guanine + Alpha-D-Ribose 1-phosphate in the cytosol. Purine-nucleoside phosphorylase (Guanosine) (EC 2.4.2.1, 2.4.2.15), encoded by WP_079236483.1.
- Guanine + 5-Phospho-alpha-D-ribose 1-diphosphate -> GMP + Diphosphate in the cytosol. Guanine phosphoribosyltransferase (EC 2.4.2.22, 2.4.2.7, 2.4.2.8), encoded by WP_058740708.1 or WP_079237728.1.
- ATP + GMP <-> ADP + GDP in the cytosol. Guanylate kinase (GMP:ATP) (EC 2.7.4.8), encoded by WP_079236159.1.
- GMP + H2O -> Guanosine + Phosphate in the cytosol. 5'-nucleotidase (GMP) (EC 3.1.3.5), encoded by WP_079236843.1 or WP_079238086.1 or WP_079239023.1.
- H2O + NAD+ + Xanthine -> H+ + NADH + Urate in the cytosol. Xanthine dehydrogenase (EC 1.17.1.4), encoded by WP_079236825.1.
- 5-Phospho-alpha-D-ribose 1-diphosphate + Xanthine -> Diphosphate + Xanthosine 5'-phosphate in the cytosol. Xanthine phosphoribosyltransferase (EC 2.4.2.22, 2.4.2.8), encoded by WP_058740708.1 or WP_079237728.1 or WP_099051884.1.
- H2O + Xanthosine 5'-phosphate -> Phosphate + Xanthosine in the cytosol. 5'-nucleotidase (XMP) (EC 3.1.3.5), encoded by WP_079236843.1.
- H2O + Xanthosine -> D-Ribose + Xanthine in the cytosol. Xanthosine hydrolase (EC 3.2.2.1), encoded by WP_079237884.1.
- Cytosine + H2O + H+ -> Ammonium + Uracil in the cytosol. Cytosine deaminase (EC 3.5.4.1), encoded by WP_079236084.1 or WP_079236304.1 or WP_079238984.1.
- 5-Phospho-alpha-D-ribose 1-diphosphate + Uracil -> Diphosphate + UMP in the cytosol. Uracil phosphoribosyltransferase (EC 2.4.2.9), encoded by WP_079236166.1 or WP_079236621.1.
- H2O + UMP -> Phosphate + Uridine in the cytosol. 5'-nucleotidase (UMP) (EC 3.1.3.5), encoded by WP_079236843.1 or WP_079238086.1.
- ATP + UMP <-> ADP + UDP in the cytosol. UMP kinase (EC 2.7.4.14, 2.7.4.22, 2.7.4.4), encoded by WP_079238661.1 or (WP_079236321.1 and WP_079238661.1).
- ATP + CMP <-> ADP + CDP in the cytosol. Cytidylate kinase (CMP) (EC 2.7.4.14, 2.7.4.25), encoded by WP_079238661.1.
- ATP + CDP <-> ADP + CTP in the cytosol. Nucleoside-diphosphate kinase (ATP:CDP) (EC 2.7.4.6), encoded by WP_079238588.1.
- CTP + H2O -> CDP + H+ + Phosphate in the cytosol. Nucleoside-triphosphatase (CTP) (EC 3.6.1.15, 3.6.1.5), encoded by WP_079236297.1 or WP_079238463.1.
- CDP + Reduced thioredoxin -> DCDP + H2O + Oxidized thioredoxin in the cytosol. Ribonucleoside-diphosphate reductase (CDP) (EC 1.17.4.1), encoded by WP_022832611.1 or WP_079236314.1 or WP_079239312.1 or (WP_079237121.1 and WP_079237122.1) or (WP_079239309.1 and WP_079239311.1).
- ATP + DCMP <-> ADP + DCDP in the cytosol. Cytidylate kinase (dCMP) (EC 2.7.4.13, 2.7.4.14, 2.7.4.25), encoded by WP_079238661.1.
- ATP + DCDP <-> ADP + DCTP in the cytosol. Nucleoside-diphosphate kinase (ATP:dCDP) (EC 2.7.4.6), encoded by WP_079238588.1.
- DCTP + H2O + H+ -> DUTP + Ammonium in the cytosol. DCTP deaminase (EC 3.5.4.13), encoded by WP_079237998.1.
- DUTP + H2O -> DUMP + H+ + Diphosphate in the cytosol. DUTP diphosphatase (EC 3.6.1.-, 3.6.1.23, 3.6.1.9), encoded by WP_079239672.1.
- DUMP + H2O -> Deoxyuridine + Phosphate in the cytosol. 5'-nucleotidase (dUMP) (EC 3.1.3.5, 3.1.3.89), encoded by WP_158521947.1.
- ATP + Deoxyuridine -> ADP + DUMP + H+ in the cytosol. Deoxyuridine kinase (ATP:Deoxyuridine) (EC 2.7.1.145, 2.7.1.21), encoded by WP_079236548.1.
- DUMP + 5,10-Methylenetetrahydrofolate -> 7,8-Dihydrofolate + DTMP in the cytosol. Thymidylate synthase (EC 2.1.1.45), encoded by WP_079239314.1 or WP_193435439.1.
- ATP + DTMP <-> ADP + DTDP in the cytosol. DTMP kinase (EC 2.7.4.12, 2.7.4.13, 2.7.4.9), encoded by WP_079236537.1 or WP_079239586.1.
- ATP + DTDP <-> ADP + DTTP in the cytosol. Nucleoside-diphosphate kinase (ATP:dTDP) (EC 2.7.4.6), encoded by WP_079238588.1.
- DTTP + H2O -> DTMP + H+ + Diphosphate in the cytosol. Nucleoside triphosphate pyrophosphorylase (dttp) (EC 3.6.1.19, 3.6.1.9), encoded by WP_079236478.1 or WP_079238358.1 or WP_079238733.1.
- DTMP + H2O -> Phosphate + Thymidine in the cytosol. 5'-nucleotidase (dTMP) (EC 3.1.3.35, 3.1.3.5, 3.1.3.89), encoded by WP_079236843.1 or WP_158521947.1.
- ATP + Thymidine -> ADP + DTMP + H+ in the cytosol. Thymidine kinase (ATP:thymidine) (EC 2.7.1.145, 2.7.1.21), encoded by WP_079236548.1.
- ATP + DUMP <-> ADP + DUDP in the cytosol. Uridylate kinase (dUMP) (EC 2.7.4.13, 2.7.4.4, 2.7.4.9), encoded by WP_079236537.1.
- ATP + DUDP <-> ADP + DUTP in the cytosol. Nucleoside-diphosphate kinase (ATP:dUDP) (EC 2.7.4.6), encoded by WP_079238588.1.
- DCTP + H2O -> DCMP + H+ + Diphosphate in the cytosol. Nucleoside triphosphate pyrophosphorylase (dctp) (EC 3.6.1.12, 3.6.1.65, 3.6.1.9), encoded by WP_079238358.1 or WP_079238733.1 or WP_099051958.1.
- DCMP + H2O -> Deoxycytidine + Phosphate in the cytosol. 5'-nucleotidase (dCMP) (EC 3.1.3.5, 3.1.3.89), encoded by WP_079236843.1.
- CDP + Glutaredoxin (reduced) -> DCDP + Glutaredoxin (oxidized) + H2O in the cytosol. Ribonucleoside-diphosphate reductase (CDP) (glutaredoxin), encoded by WP_079239309.1 or (WP_079237121.1 and WP_079237122.1) or (WP_079239309.1 and WP_079239311.1).
- CTP + H2O -> CMP + H+ + Diphosphate in the cytosol. Nucleoside triphosphate pyrophosphorylase (ctp) (EC 3.6.1.65, 3.6.1.8, 3.6.1.9), encoded by WP_079238358.1 or WP_099051958.1.
- CTP + Reduced thioredoxin -> DCTP + H2O + Oxidized thioredoxin in the cytosol. Ribonucleoside triphosphate reductase  CTP (EC 1.17.4.2), encoded by WP_079237123.1.
- GTP + 2 H2O -> GMP + 2 H+ + 2 Phosphate in the cytosol. GTP diphosphohydrolase (EC 3.6.1.5), encoded by WP_079238892.1.
- GTP + H2O + H+ -> Ammonium + XTP in the cytosol. GTP amine hydrolysis (spontaneous), spontaneous (no gene).
- H2O + XTP -> H+ + Diphosphate + Xanthosine 5'-phosphate in the cytosol. Nucleoside triphosphate pyrophosphorylase (xtp) (EC 3.6.1.-, 3.6.1.66), encoded by WP_079238464.1.
- GTP -> 3',5'-Cyclic GMP + Diphosphate in the cytosol. Guanylate cyclase (EC 4.6.1.1, 4.6.1.2), encoded by WP_079236568.1 or WP_079237612.1 or WP_079238234.1.
- 3',5'-Cyclic GMP + H2O -> GMP + H+ in the cytosol. 3',5'-cyclic-nucleotide phosphodiesterase (EC 3.1.4.17, 3.1.4.35), encoded by WP_079236040.1.
- ATP + GDP <-> ADP + GTP in the cytosol. Nucleoside-diphosphate kinase (ATP:GDP) (EC 2.7.4.6), encoded by WP_079238588.1.
- ATP + UDP <-> ADP + UTP in the cytosol. Nucleoside-diphosphate kinase (ATP:UDP) (EC 2.7.4.6), encoded by WP_079238588.1.
- H2O + UTP -> H+ + Diphosphate + UMP in the cytosol. Nucleoside triphosphate pyrophosphorylase (utp) (EC 3.6.1.8, 3.6.1.9), encoded by WP_079236478.1 or WP_079238358.1.
- Reduced thioredoxin + UTP -> DUTP + H2O + Oxidized thioredoxin in the cytosol. Ribonucleoside triphosphate reductase  UTP (EC 1.17.4.2), encoded by WP_079237123.1.
- ATP + H+ + Nicotinate D-ribonucleotide -> Deamino-NAD+ + Diphosphate in the cytosol. Nicotinate-nucleotide adenylyltransferase (EC 2.7.7.1, 2.7.7.18), encoded by WP_079238599.1.
- H2O + UMP -> Phosphate + Uridine in the periplasm. 5'-nucleotidase (UMP) (EC 3.1.3.5), encoded by WP_079236004.1 or WP_079236843.1.
- CMP + H2O -> Cytidine + Phosphate in the cytosol. 5'-nucleotidase (CMP) (EC 3.1.3.5, 3.1.3.91), encoded by WP_079236843.1 or WP_079238086.1.
- Cytidine + H2O + H+ -> Ammonium + Uridine in the cytosol. Cytidine deaminase (EC 3.5.4.5), encoded by WP_079236488.1.
- CMP + H2O -> Cytidine + Phosphate in the periplasm. 5'-nucleotidase (CMP) (EC 3.1.3.5, 3.1.3.91), encoded by WP_079236004.1 or WP_079236843.1.
- AMP + H2O -> Adenosine + Phosphate in the cytosol. 5'-nucleotidase (AMP) (EC 3.1.3.5), encoded by WP_079236843.1 or WP_079238086.1 or WP_079239023.1.
- Adenosine + H2O + H+ -> Inosine + Ammonium in the cytosol. Adenosine deaminase (EC 3.5.4.4), encoded by WP_079236486.1.
- AMP + H2O -> Adenosine + Phosphate in the periplasm. 5'-nucleotidase (AMP) (EC 3.1.3.5), encoded by WP_079236004.1 or WP_079236843.1.
- GMP + H2O -> Guanosine + Phosphate in the periplasm. 5'-nucleotidase (GMP) (EC 3.1.3.5), encoded by WP_079236004.1 or WP_079236843.1.
- GTP + H2O -> GDP + H+ + Phosphate in the cytosol. Nucleoside-triphosphatase (GTP) (EC 3.6.1.15, 3.6.1.5, 3.6.5.1, 3.6.5.2, 3.6.5.3, 3.6.5.4, 3.6.5.5, 3.6.5.6), encoded by WP_079236183.1 or WP_079236297.1 or WP_079237385.1 or WP_079238397.1 or WP_079238650.1 or (WP_079237384.1 and WP_079238427.1 and WP_079238464.1).
- GTP + H2O -> GMP + H+ + Diphosphate in the cytosol. Nucleoside triphosphate pyrophosphorylase (gtp) (EC 3.6.1.-, 3.6.1.8, 3.6.1.9), encoded by WP_079238358.1 or WP_079238616.1 or WP_079239080.1.
- ATP + H2O -> AMP + H+ + Diphosphate in the cytosol. Nucleoside triphosphate pyrophosphorylase (atp) (EC 3.6.1.8, 3.6.1.9), encoded by WP_079238358.1.
- GTP + H2O -> Guanosine + Inorganic triphosphate in the cytosol. Nucleoside triphosphate tripolyhydrolase, encoded by WP_079235770.1.
- ADP + Reduced thioredoxin -> DADP + H2O + Oxidized thioredoxin in the cytosol. Ribonucleoside-diphosphate reductase (ADP) (EC 1.17.4.1), encoded by WP_022832611.1 or WP_079236314.1 or WP_079239309.1 or WP_079239312.1 or (WP_079237121.1 and WP_079237122.1) or (WP_079239309.1 and WP_079239311.1).
- ATP + DAMP <-> ADP + DADP in the cytosol. Deoxyadenylate kinase (EC 2.7.4.11, 2.7.4.13, 2.7.4.3), encoded by WP_079237373.1.
- ATP + DADP <-> ADP + DATP in the cytosol. Nucleoside-diphosphate kinase (ATP:dADP) (EC 2.7.4.6), encoded by WP_079238588.1.
- DATP + H2O + H+ -> DITP(4-) + Ammonium in the cytosol. DATP amine hydrolysis (spontaneous), spontaneous (no gene).
- DITP(4-) + H2O -> DIMP C10H12N4O7P + H+ + Diphosphate in the cytosol. Nucleoside triphosphate pyrophosphorylase (ditp) (EC 3.6.1.-, 3.6.1.66), encoded by WP_079238464.1.
- DIMP C10H12N4O7P + H2O -> Deoxyinosine + Phosphate in the cytosol. 5'-nucleotidase (dIMP), encoded by WP_079239023.1 or WP_158521947.1.
- DATP + H2O -> DAMP + H+ + Diphosphate in the cytosol. Nucleoside triphosphate pyrophosphorylase (datp) (EC 3.6.1.19, 3.6.1.9), encoded by WP_079238358.1 or WP_079238733.1.
- DAMP + H2O -> Deoxyadenosine + Phosphate in the cytosol. 5'-nucleotidase (dAMP) (EC 3.1.3.5, 3.1.3.89), encoded by WP_079236843.1.
- ADP + Glutaredoxin (reduced) -> DADP + Glutaredoxin (oxidized) + H2O in the cytosol. Ribonucleoside-diphosphate reductase (ADP) (glutaredoxin), encoded by WP_079239309.1 or (WP_079237121.1 and WP_079237122.1) or (WP_079239309.1 and WP_079239311.1).
- GDP + Reduced thioredoxin -> DGDP + H2O + Oxidized thioredoxin in the cytosol. Ribonucleoside-diphosphate reductase (GDP) (EC 1.17.4.1), encoded by WP_022832611.1 or WP_079236314.1 or WP_079239312.1 or (WP_079237121.1 and WP_079237122.1) or (WP_079239309.1 and WP_079239311.1).
- ATP + DGMP <-> ADP + DGDP in the cytosol. Deoxyguanylate kinase (dGMP:ATP) (EC 2.7.4.12, 2.7.4.13, 2.7.4.8), encoded by WP_079236159.1.
- ATP + DGDP <-> ADP + DGTP in the cytosol. Nucleoside-diphosphate kinase (ATP:dGDP) (EC 2.7.4.6), encoded by WP_079238588.1.
- DGTP + H2O -> DGMP + H+ + Diphosphate in the cytosol. Nucleoside triphosphate pyrophosphorylase (dgtp) (EC 3.6.1.-, 3.6.1.19, 3.6.1.9), encoded by WP_079238358.1 or WP_079238616.1 or WP_079239080.1.
- DGMP + H2O -> Deoxyguanosine + Phosphate in the cytosol. 5'-nucleotidase (dGMP) (EC 3.1.3.5, 3.1.3.89), encoded by WP_079236843.1 or WP_079239023.1 or WP_158521947.1.
- DGTP + H2O -> Deoxyguanosine + Inorganic triphosphate in the cytosol. Nucleoside triphosphate tripolyhydrolase (EC 3.1.5.1), encoded by WP_079235770.1.
- GDP + Glutaredoxin (reduced) -> DGDP + Glutaredoxin (oxidized) + H2O in the cytosol. Ribonucleoside-diphosphate reductase (GDP) (glutaredoxin), encoded by WP_079239309.1 or (WP_079237121.1 and WP_079237122.1) or (WP_079239309.1 and WP_079239311.1).
- Reduced thioredoxin + UDP -> DUDP + H2O + Oxidized thioredoxin in the cytosol. Ribonucleoside-diphosphate reductase (UDP) (EC 1.17.4.1), encoded by WP_022832611.1 or WP_079236314.1 or WP_079239309.1 or WP_079239312.1 or (WP_079237121.1 and WP_079237122.1) or (WP_079239309.1 and WP_079239311.1).
- Glutaredoxin (reduced) + UDP -> DUDP + Glutaredoxin (oxidized) + H2O in the cytosol. Ribonucleoside-diphosphate reductase (UDP) (glutaredoxin), encoded by WP_079239309.1 or (WP_079237121.1 and WP_079237122.1) or (WP_079239309.1 and WP_079239311.1).
- ATP + Reduced thioredoxin -> DATP + H2O + Oxidized thioredoxin in the cytosol. Ribonucleoside triphosphate reductase  ATP (EC 1.17.4.2), encoded by WP_079237123.1.
- GTP + Reduced thioredoxin -> DGTP + H2O + Oxidized thioredoxin in the cytosol. Ribonucleoside triphosphate reductase  GTP (EC 1.17.4.2), encoded by WP_079237123.1.

Subsystem: Nucleotide Salvage Pathway